One subsystem of 1400147.3 (emmamglass/ProbioticsAndWomensHealth), a genome-scale metabolic model of Enterobacter cloacae UCI 24: 4 reactions and 9 genes.
The model file names no subsystems; reactions are grouped by the subsystem or pathway that their identifiers have in BiGG, VMH, KEGG or MetaCyc, so a group may be only a fragment of its pathway.
Gene identifiers with a prefix, such as rca:Rcas_1933, appear to be sequence matches in KEGG and can belong to other species.

1. S-Adenosyl-L-Methionine:Caffeoyl-Coa 3-O-Methyltransferase, EC 2.1.1.104
   5-Hydroxyferuloyl-CoA + S-Adenosyl-L-methionine ⇌ Sinapoyl-CoA + S-Adenosyl-homocysteine + H+  (cytosol)
   Genes: rca:Rcas_1933

2. phenylacrylic acid decarboxylase, EC 4.1.1.-
   4-Coumarate + H+ → 4-Vinylphenol + CO2  (cytosol)
   Genes: ecln:ECNIH4_07015 or ecln:ECNIH4_05020

3. rxn02415, EC 4.1.1.-
   Caffeate + H+ → 3,4-Dihydroxystyrene + CO2  (cytosol)
   Genes: ecln:ECNIH4_07015 or ecln:ECNIH4_05020

4. Beta-D-Glucosyl-2-Coumarinate Glucohydrolase, EC 3.2.1.21
   beta-D-Glucosyl-2-coumarinate + H2O ⇌ 2-Coumarinate + beta-D-Glucose  (cytosol)
   Genes: ecln:ECNIH4_07700 or enc:ECL_02390 or noa:BKM31_32915 or mfol:DXT68_14260 or now:GBF35_11770 or lxy:O159_27230

Subsystem: Phenylpropanoid biosynthesis